Pathway: Metabolic pathways - Bradyrhizobium symbiodeficiens (part 9 of 10)
KEGG pathway bsym01100
Organism: Bradyrhizobium symbiodeficiens (Prokaryotes > Bacteria > Alphaproteobacteria > Bradyrhizobium)
The steps and any description are KEGG's general ones. This genome's genes are matched to them by orthology.

[Further reactions]
  L-Fucose <=> L-Fucono-1,5-lactone. L-Fucose + NAD+ <=> L-Fucono-1,5-lactone + NADH + H+ (R08926, EC 1.1.1.122). Catalysed by D-threo-aldose 1-dehydrogenase: CIT39_28915.
  L-Fucono-1,5-lactone <=> L-Fuconate. L-Fucono-1,5-lactone + H2O <=> L-Fuconate (R10689, EC 3.1.1.120). Catalysed by L-fucono-1,5-lactonase: CIT39_28910.
  Nitroalkane <=> Nitrite. Ethylnitronate + Oxygen + Reduced FMN <=> Acetaldehyde + Nitrite + FMN + H2O (R00025, EC 1.13.12.16). Catalysed by nitronate monooxygenase: CIT39_17040, CIT39_17045, CIT39_27680, CIT39_27705.
  Peptide <=> L-Proline. Peptide + H2O <=> L-Proline + Peptide (R00135, EC 3.4.11.5). Catalysed by proline iminopeptidase: pip (CIT39_24530).
  (R)-Malate <=> Pyruvate. (R)-Malate + NAD+ <=> Pyruvate + CO2 + NADH + H+ (R00215, EC 1.1.1.83). Catalysed by tartrate dehydrogenase/decarboxylase / D-malate dehydrogenase: CIT39_08160, CIT39_23675.
  4-Carboxy-4-hydroxy-2-oxoadipate <=> Oxaloacetate. 4-Carboxy-4-hydroxy-2-oxoadipate <=> Oxaloacetate + Pyruvate (R00350, EC 4.1.3.17). Catalysed by 4-hydroxy-4-methyl-2-oxoglutarate aldolase: CIT39_11255.
  4-Hydroxy-2-oxoglutarate <=> Glyoxylate. 4-Hydroxy-2-oxoglutarate <=> Pyruvate + Glyoxylate (R00470, EC 4.1.3.42). Catalysed by 2-dehydro-3-deoxyphosphogluconate aldolase / (4S)-4-hydroxy-2-oxoglutarate aldolase: eda.
  Formamide <=> Ammonia. Formamide + H2O <=> Formate + Ammonia (R00524, EC 3.5.1.49). Catalysed by formamidase: fmdA (CIT39_29715).
  Nitrile <=> Ammonia. Nitrile + 2 H2O <=> Carboxylate + Ammonia (R00540, EC 3.5.5.1). Catalysed by nitrilase: CIT39_17375.
  L-Asparagine <=> L-Aspartate. ATP + L-Aspartate + L-Glutamine + H2O <=> AMP + Diphosphate + L-Asparagine + L-Glutamate (R00578, EC 6.3.5.4). Catalysed by asparagine synthase (glutamine-hydrolysing): asnB (CIT39_19315).
  ITP <=> IMP. ITP + H2O <=> IMP + Diphosphate (R00720, EC 3.6.1.66). Catalysed by XTP/dITP diphosphohydrolase: rdgB; nucleoside triphosphate diphosphatase: mazG.
  ITP <=> IDP. ATP + IDP <=> ADP + ITP (R00722, EC 2.7.4.6). Catalysed by nucleoside-diphosphate kinase: ndk.
  Ethanol <=> Acetaldehyde. Ethanol + NAD+ <=> Acetaldehyde + NADH + H+ (R00754, EC 1.1.1.1). Catalysed by S-(hydroxymethyl)glutathione dehydrogenase / alcohol dehydrogenase: CIT39_22245, CIT39_27435, CIT39_28530; alcohol dehydrogenase, propanol-preferring: CIT39_07575, CIT39_12370, adhP, CIT39_21520.
  Dolichyl phosphate D-mannose <=> GDP-mannose + Dolichyl phosphate. GDP-mannose + Dolichyl phosphate <=> GDP + Dolichyl phosphate D-mannose (R01009, EC 2.4.1.83). Catalysed by dolichol-phosphate mannosyltransferase: CIT39_18560, CIT39_19545.
  D-Ribose <=> D-Ribose 5-phosphate. ATP + D-Ribose <=> ADP + D-Ribose 5-phosphate (R01051, EC 2.7.1.15). Catalysed by ribokinase: rbsK (CIT39_07810).
  O-Acetyl-L-homoserine <=> L-Homocysteine. O-Acetyl-L-homoserine + Hydrogen sulfide <=> L-Homocysteine + Acetate (R01287, EC 2.5.1.49). Catalysed by O-acetylhomoserine (thiol)-lyase: CIT39_16515, CIT39_28130, CIT39_32960.
  Phenyllactate <=> Phenylpyruvate. Phenyllactate + NAD+ <=> Phenylpyruvate + NADH + H+ (R01370, EC 1.1.1.237). Catalysed by hydroxycarboxylate dehydrogenase B: CIT39_08165, CIT39_08460.
  Phenyllactate <=> Phenylpyruvate. Phenyllactate + NADP+ <=> Phenylpyruvate + NADPH + H+ (R01371, EC 1.1.1.237). Catalysed by hydroxycarboxylate dehydrogenase B: CIT39_08165, CIT39_08460.
  Acyl-[acyl-carrier protein] <=> trans-2,3-Dehydroacyl-[acyl-carrier protein]. Acyl-[acyl-carrier protein] + NADP+ <=> trans-2,3-Dehydroacyl-[acyl-carrier protein] + NADPH + H+ (R01404, EC 1.3.1.10). Catalysed by enoyl-[acyl-carrier protein] reductase I: fabI.
  5-Methylcytosine <=> Thymine. 5-Methylcytosine + H2O <=> Thymine + Ammonia (R01411, EC 3.5.4.1). Catalysed by cytosine/creatinine deaminase: CIT39_11275; cytosine/creatinine deaminase: CIT39_15720.
  D-Xylose <=> D-Xylonolactone. D-Xylose + NAD+ <=> D-Xylonolactone + NADH + H+ (R01429, EC 1.1.1.175). Catalysed by D-xylose 1-dehydrogenase: CIT39_15950.
  D-Xylonate <=> 2-Dehydro-3-deoxy-D-xylonate. D-Xylonate <=> 2-Dehydro-3-deoxy-D-xylonate + H2O (R02429, EC 4.2.1.82). Catalysed by xylonate dehydratase: CIT39_11555.
  D-Xylose <=> D-Xylulose (R01432, EC 5.3.1.5). Catalysed by xylose isomerase: xylA.
  Cob(I)alamin <=> Cobamide coenzyme. ATP + Cob(I)alamin <=> Triphosphate + Cobamide coenzyme (R01492, EC 2.5.1.17). Catalysed by cob(I)alamin adenosyltransferase: CIT39_01145; cob(I)alamin adenosyltransferase: cobO.
  Deoxycytidine <=> dCMP. dCMP + H2O <=> Deoxycytidine + Orthophosphate (R01664, EC 3.1.3.5, 3.1.3.89). Catalysed by 5'-nucleotidase: CIT39_07070; 5'/3'-nucleotidase: surE; 5'-nucleotidase: CIT39_06050.
  Pyridoxal <=> Pyridoxamine. Pyridoxamine + H2O + Oxygen <=> Pyridoxal + Ammonia + Hydrogen peroxide (R01710, EC 1.4.3.5). Catalysed by pyridoxamine 5'-phosphate oxidase: pdxH.
  Pyridoxal <=> Pyridoxine. Pyridoxine + Oxygen <=> Pyridoxal + Hydrogen peroxide (R01711, EC 1.4.3.5). Catalysed by pyridoxamine 5'-phosphate oxidase: pdxH.
  (R)-S-Lactoylglutathione <=> (R)-Lactate. (R)-S-Lactoylglutathione + H2O <=> Glutathione + (R)-Lactate (R01736, EC 3.1.2.6). Catalysed by hydroxyacylglutathione hydrolase: CIT39_30060, gloB (CIT39_33055).
  O-Acetyl-L-homoserine <=> L-Homoserine. Acetyl-CoA + L-Homoserine <=> CoA + O-Acetyl-L-homoserine (R01776, EC 2.3.1.31). Catalysed by homoserine O-acetyltransferase/O-succinyltransferase: CIT39_01265, CIT39_24215, CIT39_27290; homoserine O-succinyltransferase/O-acetyltransferase: CIT39_32965.
  Quinate <=> 3-Dehydroquinate. Quinate + NAD+ <=> 3-Dehydroquinate + NADH + H+ (R01872, EC 1.1.1.24). Catalysed by quinate/shikimate dehydrogenase (NAD+): CIT39_29285.
  O-Acetyl-L-homoserine <=> L-Homocysteine. O-Acetyl-L-homoserine + Thiosulfate + Thioredoxin + H+ <=> L-Homocysteine + Sulfite + Thioredoxin disulfide + Acetate (R02026). Catalysed by O-acetylhomoserine (thiol)-lyase: CIT39_16515, CIT39_28130, CIT39_32960.
  Imidazole-4-acetaldehyde <=> Imidazole-4-acetate. Imidazole-4-acetaldehyde + NAD+ + H2O <=> Imidazole-4-acetate + NADH + H+ (R04065, EC 1.2.1.3). Catalysed by aldehyde dehydrogenase (NAD+): CIT39_01850, CIT39_07740.
  N-Methylhistamine <=> Methylimidazole acetaldehyde. N-Methylhistamine + H2O + Oxygen <=> Methylimidazole acetaldehyde + Ammonia + Hydrogen peroxide (R04674, EC 1.4.3.4). Catalysed by monoamine oxidase: CIT39_31745.
  Nicotinamide-beta-riboside <=> Nicotinamide D-ribonucleotide. Nicotinamide D-ribonucleotide + H2O <=> Nicotinamide-beta-riboside + Orthophosphate (R02323, EC 3.1.3.5). Catalysed by 5'-nucleotidase: CIT39_07070; 5'/3'-nucleotidase: surE.
  Nicotinamide D-ribonucleotide <=> NAD+. NAD+ + H2O <=> AMP + Nicotinamide D-ribonucleotide (R00103, EC 3.6.1.22, 3.6.1.9). Catalysed by NAD+ diphosphatase: nudC; nucleoside triphosphate diphosphatase: mazG.
  Nicotinamide D-ribonucleotide <=> NAD+. ATP + Nicotinamide D-ribonucleotide <=> Diphosphate + NAD+ (R00137, EC 2.7.7.18). Catalysed by nicotinate-nucleotide adenylyltransferase: CIT39_32325.
  Nicotinamide D-ribonucleotide <=> Nicotinate D-ribonucleotide. Nicotinamide D-ribonucleotide + H2O <=> Nicotinate D-ribonucleotide + Ammonia (R02322, EC 3.5.1.42). Catalysed by nicotinamide-nucleotide amidase: CIT39_14240, CIT39_27490.
  2-Dehydro-3-deoxy-L-rhamnonate <=> 2,4-Diketo-3-deoxy-L-fuconate. 2-Dehydro-3-deoxy-L-rhamnonate + NAD+ <=> 2,4-Diketo-3-deoxy-L-fuconate + NADH + H+ (R11339, EC 1.1.1.401). Catalysed by 2-dehydro-3-deoxy-L-rhamnonate dehydrogenase (NAD+): CIT39_11545.
  Deoxyuridine <=> dUMP. dUMP + H2O <=> Deoxyuridine + Orthophosphate (R02102, EC 3.1.3.5, 3.1.3.89). Catalysed by 5'-nucleotidase: CIT39_07070; 5'/3'-nucleotidase: surE; 5'-nucleotidase: CIT39_06050.
  Deoxyuridine <=> Uracil. Deoxyuridine + Orthophosphate <=> Uracil + 2-Deoxy-D-ribose 1-phosphate (R02484, EC 2.4.2.4). Catalysed by thymidine phosphorylase: CIT39_09155.
  (R)-Lactaldehyde <=> Methylglyoxal. (R)-Lactaldehyde + NAD+ <=> Methylglyoxal + NADH + H+ (R02527, EC 1.1.1.79). Catalysed by glyoxylate/hydroxypyruvate reductase: CIT39_24385, CIT39_26140.
  (R)-S-Lactoylglutathione <=> Methylglyoxal. (R)-S-Lactoylglutathione <=> Glutathione + Methylglyoxal (R02530, EC 4.4.1.5). Catalysed by lactoylglutathione lyase: CIT39_02370, CIT39_13775, CIT39_17995.
  beta-D-Fructose 6-phosphate <=> alpha-D-Glucose 6-phosphate. alpha-D-Glucose 6-phosphate <=> beta-D-Fructose 6-phosphate (R02740, EC 5.3.1.9). Catalysed by transaldolase / glucose-6-phosphate isomerase: CIT39_24615.
  2-Deoxy-D-ribose 5-phosphate <=> Deoxyribose. 2-Deoxy-D-ribose 5-phosphate + ADP <=> Deoxyribose + ATP (R02750, EC 2.7.1.15). Catalysed by ribokinase: rbsK.
  3-Oxoacyl-[acyl-carrier protein] <=> (3R)-3-Hydroxyacyl-[acyl-carrier protein]. (3R)-3-Hydroxyacyl-[acyl-carrier protein] + NADP+ <=> 3-Oxoacyl-[acyl-carrier protein] + NADPH + H+ (R02767, EC 1.1.1.100). Catalysed by 3-oxoacyl-[acyl-carrier protein] reductase: CIT39_00150, CIT39_00245, CIT39_01485, CIT39_07380, CIT39_08755, fabG, CIT39_21140, CIT39_22675, CIT39_24185, CIT39_26590, CIT39_26595, CIT39_27385, CIT39_28140.
  (3R)-3-Hydroxyacyl-[acyl-carrier protein] <=> trans-2,3-Dehydroacyl-[acyl-carrier protein]. (3R)-3-Hydroxyacyl-[acyl-carrier protein] <=> trans-2,3-Dehydroacyl-[acyl-carrier protein] + H2O (R10208, EC 4.2.1.59). Catalysed by 3-hydroxyacyl-[acyl-carrier protein] dehydratase / trans-2-decenoyl-[acyl-carrier protein] isomerase: fabA; 3-hydroxyacyl-[acyl-carrier-protein] dehydratase: CIT39_11090, fabZ.
  UDP-N-acetylmuramoyl-L-alanine <=> UDP-N-acetylmuramoyl-L-alanyl-D-glutamate. ATP + UDP-N-acetylmuramoyl-L-alanine + D-Glutamate <=> ADP + Orthophosphate + UDP-N-acetylmuramoyl-L-alanyl-D-glutamate (R02783, EC 6.3.2.9). Catalysed by UDP-N-acetylmuramoylalanine--D-glutamate ligase: murD (CIT39_23835).
  UDP-N-acetylmuramoyl-L-alanyl-gamma-D-glutamyl-L-lysine <=> UDPMurNAc(oyl-L-Ala-D-gamma-Glu-L-Lys-D-Ala-D-Ala). ATP + UDP-N-acetylmuramoyl-L-alanyl-gamma-D-glutamyl-L-lysine + D-Alanyl-D-alanine <=> ADP + Orthophosphate + UDPMurNAc(oyl-L-Ala-D-gamma-Glu-L-Lys-D-Ala-D-Ala) (R04573, EC 6.3.2.10). Catalysed by UDP-N-acetylmuramoyl-tripeptide--D-alanyl-D-alanine ligase: murF.
  UDPMurNAc(oyl-L-Ala-D-gamma-Glu-L-Lys-D-Ala-D-Ala) <=> MurAc(oyl-L-Ala-D-gamma-Glu-L-Lys-D-Ala-D-Ala)-diphospho-undecaprenol. UDPMurNAc(oyl-L-Ala-D-gamma-Glu-L-Lys-D-Ala-D-Ala) + di-trans,poly-cis-Undecaprenyl phosphate <=> UMP + MurAc(oyl-L-Ala-D-gamma-Glu-L-Lys-D-Ala-D-Ala)-diphospho-undecaprenol (R05629, EC 2.7.8.13). Catalysed by phospho-N-acetylmuramoyl-pentapeptide-transferase: mraY.
  MurAc(oyl-L-Ala-D-gamma-Glu-L-Lys-D-Ala-D-Ala)-diphospho-undecaprenol <=> Undecaprenyl-diphospho-N-acetylmuramoyl-(N-acetylglucosamine)-L-alanyl-gamma-D-glutamyl-L-lysyl-D-alanyl-D-alanine. MurAc(oyl-L-Ala-D-gamma-Glu-L-Lys-D-Ala-D-Ala)-diphospho-undecaprenol + UDP-N-acetyl-alpha-D-glucosamine <=> Undecaprenyl-diphospho-N-acetylmuramoyl-(N-acetylglucosamine)-L-alanyl-gamma-D-glutamyl-L-lysyl-D-alanyl-D-alanine + UDP (R05662, EC 2.4.1.227). Catalysed by UDP-N-acetylglucosamine--N-acetylmuramyl-(pentapeptide) pyrophosphoryl-undecaprenol N-acetylglucosamine transferase: murG.
  XTP <=> Xanthosine 5'-phosphate. XTP + H2O <=> Xanthosine 5'-phosphate + Diphosphate (R02720, EC 3.6.1.66). Catalysed by XTP/dITP diphosphohydrolase: rdgB.
  5-Hydroxyindoleacetaldehyde <=> Serotonin. Serotonin + H2O + Oxygen <=> 5-Hydroxyindoleacetaldehyde + Ammonia + Hydrogen peroxide (R02908, EC 1.4.3.4). Catalysed by monoamine oxidase: CIT39_31745.
  Pantetheine <=> Pantetheine 4'-phosphate. ATP + Pantetheine <=> ADP + Pantetheine 4'-phosphate (R02971, EC 2.7.1.33). Catalysed by type I pantothenate kinase: coaA.
  UDP-N-acetylmuramoyl-L-alanine <=> UDP-N-acetylmuramate. ATP + UDP-N-acetylmuramate + L-Alanine <=> ADP + Orthophosphate + UDP-N-acetylmuramoyl-L-alanine (R03193, EC 6.3.2.8). Catalysed by UDP-N-acetylmuramate--alanine ligase: murC (CIT39_23815).
  4-Trimethylammoniobutanal <=> 4-Trimethylammoniobutanoate. 4-Trimethylammoniobutanal + NAD+ + H2O <=> 4-Trimethylammoniobutanoate + NADH + H+ (R03283, EC 1.2.1.3). Catalysed by aldehyde dehydrogenase (NAD+): CIT39_01850, CIT39_07740.
  2-Carboxy-2,5-dihydro-5-oxofuran-2-acetate <=> 3-Carboxy-cis,cis-muconate (R03307, EC 5.5.1.2). Catalysed by 3-carboxy-cis,cis-muconate cycloisomerase: CIT39_19670, pcaB (CIT39_27655).
  3-Carboxy-cis,cis-muconate <=> 3,4-Dihydroxybenzoate. 3,4-Dihydroxybenzoate + Oxygen <=> 3-Carboxy-cis,cis-muconate (R01631, EC 1.13.11.3). Catalysed by protocatechuate 3,4-dioxygenase, alpha subunit: pcaG (CIT39_04565), pcaG (CIT39_29945); protocatechuate 3,4-dioxygenase, beta subunit: pcaH (CIT39_04560), pcaH (CIT39_29950).
  (R)-3-(4-Hydroxyphenyl)lactate <=> 3-(4-Hydroxyphenyl)pyruvate. (R)-3-(4-Hydroxyphenyl)lactate + NAD+ <=> 3-(4-Hydroxyphenyl)pyruvate + NADH + H+ (R03337, EC 1.1.1.237). Catalysed by hydroxycarboxylate dehydrogenase B: CIT39_08165, CIT39_08460.
  (R)-3-(4-Hydroxyphenyl)lactate <=> 3-(4-Hydroxyphenyl)pyruvate. (R)-3-(4-Hydroxyphenyl)lactate + NADP+ <=> 3-(4-Hydroxyphenyl)pyruvate + NADPH + H+ (R03339, EC 1.1.1.237). Catalysed by hydroxycarboxylate dehydrogenase B: CIT39_08165, CIT39_08460.
  2-Carboxy-2,5-dihydro-5-oxofuran-2-acetate <=> 2-Oxo-2,3-dihydrofuran-5-acetate. 2-Carboxy-2,5-dihydro-5-oxofuran-2-acetate <=> 2-Oxo-2,3-dihydrofuran-5-acetate + CO2 (R03470, EC 4.1.1.44). Catalysed by 4-carboxymuconolactone decarboxylase: CIT39_01195, CIT39_14785, CIT39_18145, CIT39_19680, CIT39_29465, CIT39_32995.
  2',3'-Cyclic AMP <=> 3'-AMP. 2',3'-Cyclic AMP + H2O <=> 3'-AMP (R03537, EC 3.1.4.16). Catalysed by 2',3'-cyclic-nucleotide 2'-phosphodiesterase: CIT39_26410.
  3'-AMP <=> Adenosine. 3'-AMP + H2O <=> Adenosine + Orthophosphate (R01562, EC 3.1.3.6). Catalysed by 5'/3'-nucleotidase: surE.
  2',3'-Cyclic UMP <=> 3'-UMP. 2',3'-Cyclic UMP + H2O <=> 3'-UMP (R03538, EC 3.1.4.16). Catalysed by 2',3'-cyclic-nucleotide 2'-phosphodiesterase: CIT39_26410.
  3'-UMP <=> Uridine. 3'-UMP + H2O <=> Uridine + Orthophosphate (R01877, EC 3.1.3.6). Catalysed by 5'/3'-nucleotidase: surE.
  Cyanate <=> Carbamate. Cyanate + H+ + HCO3- <=> CO2 + Carbamate (R03546, EC 4.2.1.104). Catalysed by cyanate lyase: cynS (CIT39_19980).
  Carbamate <=> Carbamoyl phosphate. ATP + Carbamate <=> ADP + Carbamoyl phosphate (R01395, EC 6.3.5.5). Catalysed by carbamoyl-phosphate synthase large subunit: carB; carbamoyl-phosphate synthase small subunit: carA.
  L-Selenocysteine <=> L-Alanine + Hydrogen selenide. L-Selenocysteine + Reduced acceptor <=> Hydrogen selenide + L-Alanine + Acceptor (R03599, EC 4.4.1.16). Catalysed by cysteine desulfurase / selenocysteine lyase: CIT39_13415, CIT39_15410.
  Glutaminyl-tRNA <=> L-Glutamine. ATP + L-Glutamine + tRNA(Gln) <=> AMP + Diphosphate + Glutaminyl-tRNA (R03652, EC 6.1.1.18). Catalysed by glutaminyl-tRNA synthetase: CIT39_15910.
  Aminoacetone <=> Methylglyoxal. Aminoacetone + H2O + Oxygen <=> Methylglyoxal + Ammonia + Hydrogen peroxide (R02529, EC 1.4.3.21, 1.4.3.4). Catalysed by monoamine oxidase: CIT39_31745; primary-amine oxidase: CIT39_14325.
  Phylloquinone <=> Phylloquinol. Phylloquinone + NADH + H+ <=> Phylloquinol + NAD+ (R03816, EC 1.6.5.2). Catalysed by NAD(P)H dehydrogenase (quinone): wrbA.
  Glutaminyl-tRNA <=> L-Glutamyl-tRNA(Gln). Glutaminyl-tRNA + L-Glutamate + Orthophosphate + ADP <=> L-Glutamyl-tRNA(Gln) + L-Glutamine + ATP + H2O (R03905, EC 6.3.5.7). Catalysed by aspartyl-tRNA(Asn)/glutamyl-tRNA(Gln) amidotransferase subunit A: CIT39_08400, CIT39_09680, CIT39_10455, CIT39_10465, gatA (CIT39_17025), CIT39_19375, CIT39_27525; aspartyl-tRNA(Asn)/glutamyl-tRNA(Gln) amidotransferase subunit B: gatB (CIT39_17015); aspartyl-tRNA(Asn)/glutamyl-tRNA(Gln) amidotransferase subunit C: gatC (CIT39_17035).
  2',3'-Cyclic CMP <=> 3'-CMP. 2',3'-Cyclic CMP + H2O <=> 3'-CMP (R03929, EC 3.1.4.16). Catalysed by 2',3'-cyclic-nucleotide 2'-phosphodiesterase: CIT39_26410.
  3'-CMP <=> Cytidine. 3'-CMP + H2O <=> Cytidine + Orthophosphate (R02370, EC 3.1.3.6). Catalysed by 5'/3'-nucleotidase: surE.
  2-Hydroxyglutarate <=> 2-Hydroxyglutaryl-CoA. Acetyl-CoA + 2-Hydroxyglutarate <=> Acetate + 2-Hydroxyglutaryl-CoA (R04000, EC 2.8.3.12). Catalysed by glutaconate CoA-transferase, subunit A: CIT39_22710; glutaconate CoA-transferase, subunit B: CIT39_22705.
  3-Hydroxyisovaleryl-CoA <=> 3-Methylcrotonyl-CoA. 3-Hydroxyisovaleryl-CoA <=> 3-Methylcrotonyl-CoA + H2O (R04137, EC 4.2.1.17). Catalysed by enoyl-CoA hydratase: CIT39_08790; 3-hydroxyacyl-CoA dehydrogenase / enoyl-CoA hydratase / 3-hydroxybutyryl-CoA epimerase: CIT39_00655, CIT39_05400.
  (2S,3S)-3-Hydroxy-2-methylbutanoyl-CoA <=> 2-Methylacetoacetyl-CoA. (2S,3S)-3-Hydroxy-2-methylbutanoyl-CoA + NAD+ <=> 2-Methylacetoacetyl-CoA + NADH + H+ (R04203, EC 1.1.1.35). Catalysed by 3-hydroxyacyl-CoA dehydrogenase / enoyl-CoA hydratase / 3-hydroxybutyryl-CoA epimerase: CIT39_00655, CIT39_05400.
  (2S,3S)-3-Hydroxy-2-methylbutanoyl-CoA <=> 2-Methylbut-2-enoyl-CoA. (2S,3S)-3-Hydroxy-2-methylbutanoyl-CoA <=> 2-Methylbut-2-enoyl-CoA + H2O (R04204, EC 4.2.1.17). Catalysed by enoyl-CoA hydratase: CIT39_08790; 3-hydroxyacyl-CoA dehydrogenase / enoyl-CoA hydratase / 3-hydroxybutyryl-CoA epimerase: CIT39_00655, CIT39_05400.
  2-Methylbut-2-enoyl-CoA <=> (S)-2-Methylbutanoyl-CoA. (S)-2-Methylbutanoyl-CoA + Acceptor <=> 2-Methylbut-2-enoyl-CoA + Reduced acceptor (R03172, EC 1.3.8.7). Catalysed by acyl-CoA dehydrogenase: CIT39_00145, CIT39_00240, CIT39_03590, CIT39_03735, CIT39_08290, CIT39_08325, CIT39_08570, CIT39_10770, CIT39_11290, CIT39_18610, CIT39_22845, CIT39_24860, CIT39_29660, CIT39_29785.
  2-Pyrone-4,6-dicarboxylate <=> (1E)-4-Oxobut-1-ene-1,2,4-tricarboxylate. 2-Pyrone-4,6-dicarboxylate + H2O <=> (1E)-4-Oxobut-1-ene-1,2,4-tricarboxylate (R04277, EC 3.1.1.57). Catalysed by 2-pyrone-4,6-dicarboxylate lactonase: CIT39_11245, CIT39_28095.
  O-1-Alk-1-enyl-2-acyl-sn-glycero-3-phosphoethanolamine <=> 2-Acyl-1-(1-alkenyl)-sn-glycero-3-phosphate. O-1-Alk-1-enyl-2-acyl-sn-glycero-3-phosphoethanolamine + H2O <=> 2-Acyl-1-(1-alkenyl)-sn-glycero-3-phosphate + Ethanolamine (R07385, EC 3.1.4.4). Catalysed by phospholipase D1/2: CIT39_14500.
  4-Carboxy-4-hydroxy-2-oxoadipate <=> (1E)-4-Oxobut-1-ene-1,2,4-tricarboxylate. 4-Carboxy-4-hydroxy-2-oxoadipate <=> (1E)-4-Oxobut-1-ene-1,2,4-tricarboxylate + H2O (R04478, EC 4.2.1.83). Catalysed by 4-oxalomesaconate hydratase: CIT39_11250.
  3-(3-Hydroxyphenyl)propanoic acid <=> 3-(2,3-Dihydroxyphenyl)propanoate. 3-(3-Hydroxyphenyl)propanoic acid + Oxygen + NADH + H+ <=> 3-(2,3-Dihydroxyphenyl)propanoate + H2O + NAD+ (R06786, EC 1.14.13.127). Catalysed by 3-(3-hydroxy-phenyl)propionate hydroxylase: CIT39_07125, CIT39_17755, CIT39_32700.
  Phenylpropanoate <=> cis-3-(Carboxy-ethyl)-3,5-cyclo-hexadiene-1,2-diol. Phenylpropanoate + Oxygen + NADH + H+ <=> cis-3-(Carboxy-ethyl)-3,5-cyclo-hexadiene-1,2-diol + NAD+ (R06782, EC 1.14.12.19). Catalysed by 3-phenylpropionate/trans-cinnamate dioxygenase ferredoxin reductase component: CIT39_07805.
  5-Hydroxyindoleacetaldehyde <=> 5-Hydroxyindoleacetate. 5-Hydroxyindoleacetaldehyde + NAD+ + H2O <=> 5-Hydroxyindoleacetate + H+ + NADH (R04903, EC 1.2.1.3). Catalysed by aldehyde dehydrogenase (NAD+): CIT39_01850, CIT39_07740.
  5-Hydroxykynurenamine <=> 4,6-Dihydroxyquinoline. 5-Hydroxykynurenamine + H2O + Oxygen <=> 4,6-Dihydroxyquinoline + Ammonia + Hydrogen peroxide + H2O (R04908, EC 1.4.3.4). Catalysed by monoamine oxidase: CIT39_31745.
  5-Hydroxykynurenamine <=> 5-Hydroxykynurenine. 5-Hydroxykynurenamine + CO2 <=> 5-Hydroxykynurenine (R04909, EC 4.1.1.28). Catalysed by aromatic-L-amino-acid/L-tryptophan decarboxylase: CIT39_20530.
  L-Selenocystathionine <=> Selenohomocysteine. L-Selenocystathionine + H2O <=> Selenohomocysteine + Ammonia + Pyruvate (R04941, EC 4.4.1.13). Catalysed by cysteine-S-conjugate beta-lyase: metC.
  Selenohomocysteine <=> L-Selenomethionine. Selenohomocysteine + 5-Methyltetrahydropteroyltri-L-glutamate <=> L-Selenomethionine + Tetrahydropteroyltri-L-glutamate (R09365, EC 2.1.1.13, 2.1.1.14). Catalysed by 5-methyltetrahydrofolate--homocysteine methyltransferase: metH; 5-methyltetrahydropteroyltriglutamate--homocysteine methyltransferase: CIT39_19400, CIT39_32605.
  L-Selenomethionine <=> Methaneselenol. L-Selenomethionine + H2O <=> Methaneselenol + Ammonia + 2-Oxobutanoate (R04770, EC 4.4.1.11). Catalysed by methionine-gamma-lyase: CIT39_20825.
  L-Selenomethionine <=> Selenomethionyl-tRNA(Met). ATP + L-Selenomethionine + tRNA(Met) <=> AMP + Diphosphate + Selenomethionyl-tRNA(Met) (R04773, EC 6.1.1.10). Catalysed by methionyl-tRNA synthetase: metG (CIT39_14435).
  2',3'-Cyclic GMP <=> Guanosine 3'-phosphate. 2',3'-Cyclic GMP + H2O <=> Guanosine 3'-phosphate (R05135, EC 3.1.4.16). Catalysed by 2',3'-cyclic-nucleotide 2'-phosphodiesterase: CIT39_26410.
  Guanosine 3'-phosphate <=> Guanosine. Guanosine 3'-phosphate + H2O <=> Guanosine + Orthophosphate (R02148, EC 3.1.3.6). Catalysed by 5'/3'-nucleotidase: surE.
  Ethanol <=> Acetaldehyde. Ethanol + 2 Ferricytochrome c <=> 2 Ferrocytochrome c + Acetaldehyde + 2 H+ (R05198, EC 1.1.2.8). Catalysed by alcohol dehydrogenase (cytochrome c): CIT39_22185, CIT39_22270.
  trans-3-Chloroacrylic acid <=> trans-3-Chloroallyl aldehyde. trans-3-Chloroallyl aldehyde + H2O <=> trans-3-Chloroacrylic acid + 2 H+ (R05237, EC 1.2.1.3). Catalysed by aldehyde dehydrogenase (NAD+): CIT39_01850, CIT39_07740.
  trans-3-Chloroallyl aldehyde <=> trans-3-Chloro-2-propene-1-ol. trans-3-Chloro-2-propene-1-ol + NAD+ <=> trans-3-Chloroallyl aldehyde + NADH + H+ (R05233, EC 1.1.1.1). Catalysed by S-(hydroxymethyl)glutathione dehydrogenase / alcohol dehydrogenase: CIT39_22245, CIT39_27435, CIT39_28530; alcohol dehydrogenase, propanol-preferring: CIT39_07575, CIT39_12370, adhP, CIT39_21520.
  cis-3-Chloroacrylic acid <=> cis-3-Chloroallyl aldehyde. cis-3-Chloroallyl aldehyde + H2O <=> cis-3-Chloroacrylic acid + 2 H+ (R05238, EC 1.2.1.3). Catalysed by aldehyde dehydrogenase (NAD+): CIT39_01850, CIT39_07740.
  cis-3-Chloroallyl aldehyde <=> cis-3-Chloro-2-propene-1-ol. cis-3-Chloro-2-propene-1-ol + NAD+ <=> cis-3-Chloroallyl aldehyde + NADH + H+ (R05234, EC 1.1.1.1). Catalysed by S-(hydroxymethyl)glutathione dehydrogenase / alcohol dehydrogenase: CIT39_22245, CIT39_27435, CIT39_28530; alcohol dehydrogenase, propanol-preferring: CIT39_07575, CIT39_12370, adhP, CIT39_21520.
  Chloroacetic acid <=> Chloroacetaldehyde. Chloroacetaldehyde + NAD+ + H2O <=> Chloroacetic acid + NADH + H+ (R05286, EC 1.2.1.3). Catalysed by aldehyde dehydrogenase (NAD+): CIT39_01850, CIT39_07740.
  Chloroacetaldehyde <=> 2-Chloroethanol. 2-Chloroethanol + 2 Ferricytochrome c <=> Chloroacetaldehyde + 2 Ferrocytochrome c + 2 H+ (R05285, EC 1.1.2.8). Catalysed by alcohol dehydrogenase (cytochrome c): CIT39_22185, CIT39_22270.
  Chloroacetic acid <=> Glycolate. Chloroacetic acid + H2O <=> Glycolate + Hydrochloric acid (R05287, EC 3.8.1.2, 3.8.1.3). Catalysed by 2-haloacid dehalogenase: CIT39_02055, CIT39_13555; haloacetate dehalogenase: CIT39_02330.
  2-Chloromaleylacetate <=> 2-Maleylacetate. 2-Chloromaleylacetate + NADH <=> 2-Maleylacetate + NAD+ + Cl- (R05355, EC 1.3.1.32). Catalysed by maleylacetate reductase: CIT39_10025, CIT39_29590.
  cis-2-Chloro-4-carboxymethylenebut-2-en-1,4-olide <=> 2-Chloromaleylacetate. cis-2-Chloro-4-carboxymethylenebut-2-en-1,4-olide + H2O <=> 2-Chloromaleylacetate (R05511, EC 3.1.1.45). Catalysed by carboxymethylenebutenolidase: CIT39_02605, CIT39_05690, CIT39_22880, CIT39_24965, CIT39_30290.
  4-Chlorocatechol <=> 5-Chloro-2-hydroxymuconic semialdehyde. 4-Chlorocatechol + Oxygen <=> 5-Chloro-2-hydroxymuconic semialdehyde (R05406, EC 1.13.11.2). Catalysed by catechol 2,3-dioxygenase: CIT39_29470.
  Cyanuric acid <=> 1-Carboxybiuret. Cyanuric acid + H2O <=> 1-Carboxybiuret (R12332, EC 3.5.2.15). Catalysed by cyanuric acid amidohydrolase: CIT39_03550.
  1-Carboxybiuret <=> Urea-1,3-dicarboxylate. 1-Carboxybiuret + H2O <=> Urea-1,3-dicarboxylate + Ammonia (R12333, EC 3.5.1.131). Catalysed by 1-carboxybiuret hydrolase: CIT39_29345.
  D-Galactarate <=> 5-Dehydro-4-deoxy-D-glucarate. D-Galactarate <=> 5-Dehydro-4-deoxy-D-glucarate + H2O (R05608, EC 4.2.1.42). Catalysed by galactarate dehydratase: garD (CIT39_20680).
  Cobalt-precorrin 3 <=> Cobalt-precorrin 4. Cobalt-precorrin 3 + S-Adenosyl-L-methionine <=> Cobalt-precorrin 4 + S-Adenosyl-L-homocysteine (R05809, EC 2.1.1.131). Catalysed by precorrin-3B C17-methyltransferase / cobalt-factor III methyltransferase: cobJ.
  L-Allothreonine <=> Glycine. L-Allothreonine <=> Glycine + Acetaldehyde (R06171, EC 4.1.2.48). Catalysed by threonine aldolase: CIT39_19875.
  (R,R)-Tartaric acid <=> 2-Hydroxy-3-oxosuccinate. (R,R)-Tartaric acid + NAD+ <=> 2-Hydroxy-3-oxosuccinate + NADH + H+ (R06180, EC 1.1.1.93). Catalysed by tartrate dehydrogenase/decarboxylase / D-malate dehydrogenase: CIT39_08160, CIT39_23675.
  4'-Hydroxyacetophenone <=> 4-Hydroxyphenyl acetate. 4'-Hydroxyacetophenone + NADPH + H+ + Oxygen <=> 4-Hydroxyphenyl acetate + NADP+ + H2O (R06892, EC 1.14.13.84). Catalysed by 4-hydroxyacetophenone monooxygenase: CIT39_09530.
  3-Fluoro-cis,cis-muconate <=> 4-Fluoromuconolactone (R08116, EC 5.5.1.1). Catalysed by muconate cycloisomerase: CIT39_28700.
  4-Fluoromuconolactone <=> 2-Maleylacetate. 4-Fluoromuconolactone + H2O <=> 2-Maleylacetate + Hydrofluoric acid (R08121, EC 3.1.1.45). Catalysed by carboxymethylenebutenolidase: CIT39_02605, CIT39_05690, CIT39_22880, CIT39_24965, CIT39_30290.
  Linamarin <=> Acetone cyanohydrin. Linamarin + H2O <=> Acetone cyanohydrin + beta-D-Glucose (R10040, EC 3.2.1.21). Catalysed by beta-glucosidase: CIT39_22035, CIT39_22965.
  Biotin sulfoxide <=> Biotin. Biotin sulfoxide + NADPH + H+ <=> Biotin + NADP+ + H2O (R10127, EC 1.-.-.-). Catalysed by biotin/methionine sulfoxide reductase: CIT39_22530, CIT39_22700.
  Furfural <=> 2-Furoate. Furfural + H2O + Oxygen <=> 2-Furoate + Hydrogen peroxide (R10212). Catalysed by 5-(hydroxymethyl)furfural/furfural oxidase: CIT39_11665.
  Nitroalkane <=> Nitrite. Nitroalkane + H2O + Oxygen <=> Aldehyde + Nitrite + Hydrogen peroxide (R10388, EC 1.7.3.1). Catalysed by nitroalkane oxidase: CIT39_16315.
  Nitroalkane <=> Nitrite. Nitroalkane + H2O + Oxygen <=> Ketone + Nitrite + Hydrogen peroxide (R10389, EC 1.7.3.1). Catalysed by nitroalkane oxidase: CIT39_16315.
  2-Dehydro-3-deoxy-L-fuconate <=> 2,4-Diketo-3-deoxy-L-fuconate. 2-Dehydro-3-deoxy-L-fuconate + NAD+ <=> 2,4-Diketo-3-deoxy-L-fuconate + NADH + H+ (R10690, EC 1.1.1.434). Catalysed by 2-dehydro-3-deoxy-L-fuconate 4-dehydrogenase: CIT39_11550.
  (S)-2-Aminobutanoate <=> 2-Oxobutanoate. (S)-2-Aminobutanoate + 2-Oxoglutarate <=> 2-Oxobutanoate + L-Glutamate (R10991, EC 2.6.1.42). Catalysed by branched-chain amino acid aminotransferase: CIT39_02525, CIT39_33020.
  (S)-2-Aminobutanoate <=> gamma-L-Glutamyl-L-2-aminobutyrate. ATP + L-Glutamate + (S)-2-Aminobutanoate <=> ADP + Orthophosphate + gamma-L-Glutamyl-L-2-aminobutyrate (R10993, EC 6.3.2.2). Catalysed by glutamate---cysteine ligase: CIT39_00675.
  gamma-L-Glutamyl-L-2-aminobutyrate <=> Ophthalmate. ATP + gamma-L-Glutamyl-L-2-aminobutyrate + Glycine <=> ADP + Orthophosphate + Ophthalmate (R10994, EC 6.3.2.3). Catalysed by glutathione synthase: gshB.
  H. pylori KDO2-lipid IVA <=> Stearoyl-KDO2-lipid IVA. Octadecanoyl-[acyl-carrier protein] + H. pylori KDO2-lipid IVA <=> Stearoyl-KDO2-lipid IVA + Acyl-carrier protein (R12193, EC 2.3.1.-). Catalysed by Kdo2-lipid IVA lauroyltransferase/acyltransferase: CIT39_11075.
  Acyl-[acyl-carrier protein] <=> Acyl phosphate. Acyl-[acyl-carrier protein] + Orthophosphate <=> Acyl phosphate + Acyl-carrier protein (R12240, EC 2.3.1.274). Catalysed by phosphate acyltransferase: plsX (CIT39_16670).
  Daidzin <=> Daidzein. Daidzin + H2O <=> Daidzein + beta-D-Glucose (R13051, EC 3.2.1.21). Catalysed by beta-glucosidase: CIT39_22035, CIT39_22965.
  Acyl-[acyl-carrier protein] + Malonyl-[acyl-carrier protein] <=> 3-Oxoacyl-[acyl-carrier protein] + CO2 + Acyl-carrier protein (R02768, EC 2.3.1.179, 2.3.1.41). Catalysed by 3-oxoacyl-[acyl-carrier-protein] synthase I: fabB; 3-oxoacyl-[acyl-carrier-protein] synthase II: fabF, CIT39_11080, CIT39_11085.

[Other genes on the map]
  ccoN (CIT39_07465): cytochrome-c oxidase, cbb3-type subunit I [K00404; EC 7.1.1.9]
  ccoO (CIT39_07470): cytochrome-c oxidase, cbb3-type subunit II [K00405]
  ccoP (CIT39_07480): cytochrome-c oxidase, cbb3-type subunit III [K00406]
  CIT39_07475: CcoQ/FixQ family Cbb3-type cytochrome c oxidase assembly chaperone [K00407]
  fbcH (CIT39_05680): cytochrome b/c1 [K00410]
  petA (CIT39_05675): ubiquinol-cytochrome c reductase iron-sulfur subunit [K00411; EC 7.1.1.8]
  CIT39_13725: acyl-CoA desaturase [K00507; EC 1.14.19.1]
  CIT39_26070: acyl-CoA desaturase [K00507; EC 1.14.19.1]
  CIT39_00795: F0F1 ATP synthase subunit A [K02108]
  CIT39_00780: ATP F0F1 synthase subunit B [K02109]
  CIT39_00785: F0F1 ATP synthase subunit B [K02109]
  CIT39_00790: F0F1 ATP synthase subunit C [K02110]
  atpA (CIT39_32265): F0F1 ATP synthase subunit alpha [K02111; EC 7.1.2.2, 7.2.2.1]
  atpD (CIT39_32275): F0F1 ATP synthase subunit beta [K02112; EC 7.1.2.2, 7.2.2.1]
  CIT39_32260: F0F1 ATP synthase subunit delta [K02113]
  CIT39_32280: F0F1 ATP synthase subunit epsilon [K02114]
  CIT39_32270: F0F1 ATP synthase subunit gamma [K02115]
  CIT39_00725: cytochrome c oxidase assembly protein [K02258]
  ctaD (CIT39_00710): cytochrome c oxidase subunit I [K02274; EC 7.1.1.9]
  CIT39_14210: b(o/a)3-type cytochrome-c oxidase subunit 1 [K02274; EC 7.1.1.9]
  coxB (CIT39_00705): cytochrome c oxidase subunit II [K02275; EC 7.1.1.9]
  CIT39_14215: cytochrome C oxidase subunit II [K02275; EC 7.1.1.9]
  CIT39_00730: cytochrome c oxidase subunit 3 [K02276; EC 7.1.1.9]
  cyoC (CIT39_00090): cytochrome o ubiquinol oxidase subunit III [K02299]
  CIT39_07230: cytochrome (ubi)quinol oxidase subunit III [K02299]
  cyoD (CIT39_00085): cytochrome o ubiquinol oxidase subunit IV [K02300]
  cyoD (CIT39_07235): cytochrome o ubiquinol oxidase subunit IV [K02300]
  CIT39_20780: RbsD/FucU domain-containing protein [K02431; EC 5.1.3.29]
  waaF (CIT39_20915): lipopolysaccharide heptosyltransferase II [K02843; EC 2.4.99.24]
  CIT39_20900: O-antigen ligase family protein [K02847; EC 2.4.99.26]
  CIT39_23855: penicillin-binding protein 2 [K03587; EC 3.4.16.4]
